Terpenoid backbone biosynthesis in Lacticaseibacillus rhamnosus
Subsystem of Lactobacillus rhamnosus DSM 14870 (Tjmoutinho/Lactobacillus), a genome-scale metabolic model of Lacticaseibacillus rhamnosus. It holds 9 reactions and 10 genes.
The model file names no subsystems; reactions are grouped by the subsystem or pathway that their identifiers have in BiGG, VMH, KEGG or MetaCyc, so a group may be only a fragment of its pathway.

reaction | equation | compartment | EC | gene rule | PMID
rxn01607_c: ATP:(R)-mevalonate 5-phosphotransferase | ATP + Mevalonic acid <=> ADP + H+ + 5-phosphomevalonate | cytosol | 2.7.1.36 | 1380361_._3_._peg_._225 | -
rxn02322_c: ATP:(R)-5-phosphomevalonate phosphotransferase | ATP + H+ + 5-phosphomevalonate <=> ADP + 5-diphosphomevalonate | cytosol | 2.7.4.2 | 1380361_._3_._peg_._2822 | -
rxn00829_c: ATP:(R)-5-diphosphomevalonate carboxy-lyase (adding ATP; isopentenyl-diphosphate-forming) | ATP + 5-diphosphomevalonate => ADP + Phosphate + CO2 + Isopentenyldiphosphate | cytosol | 4.1.1.33 | 1380361_._3_._peg_._226 | -
rxn01486_c: trans,trans-Farnesyl-diphosphate:isopentenyl-diphosphate farnesyltranstransferase | Isopentenyldiphosphate + Farnesyldiphosphate => PPi + H+ + Geranylgeranyl diphosphate | cytosol | 2.5.1.29 | (1380361_._3_._peg_._1056 or 1380361_._3_._peg_._924) or 1380361_._3_._peg_._1055 | -
rxn00830_c: Isopentenyl-diphosphate delta3-delta2-isomerase | Isopentenyldiphosphate <=> DMAPP | cytosol | 5.3.3.2 | 1380361_._3_._peg_._227 | -
rxn01213_c: Dimethylallyl-diphosphate:isopentenyl-diphosphate | Isopentenyldiphosphate + DMAPP => PPi + H+ + Geranyldiphosphate | cytosol | 2.5.1.1 | 1380361_._3_._peg_._409 | -
rxn01466_c: Geranyl-diphosphate:isopentenyl-diphosphate geranyltrans-transferase | Isopentenyldiphosphate + Geranyldiphosphate => PPi + H+ + Farnesyldiphosphate | cytosol | 2.5.1.10 | 1380361_._3_._peg_._409 or 1380361_._3_._peg_._409 | -
rxn09345_c: Undecaprenyl diphosphate synthase | 8 Isopentenyldiphosphate + Farnesyldiphosphate <=> 8 PPi + 8 H+ + Bactoprenyl diphosphate | cytosol | 2.5.1.31 | 1380361_._3_._peg_._351 | -
rxn01500_c: (R)-Mevalonate:NAD+ oxidoreductase (CoA-acetylating) | 2 NAD + CoA + Mevalonic acid <=> 2 NADH + 2 H+ + HMG-CoA | cytosol | 1.1.1.88 | 1380361_._3_._peg_._570 | -

Genes: 1380361_._3_._peg_._1056, 1380361_._3_._peg_._924, 1380361_._3_._peg_._1055, 1380361_._3_._peg_._227, 1380361_._3_._peg_._226, 1380361_._3_._peg_._225, 1380361_._3_._peg_._570, 1380361_._3_._peg_._409, 1380361_._3_._peg_._2822, 1380361_._3_._peg_._351